Tryptophan metabolism in Streptococcus pyogenes M1 GAS
Subsystem of Path2Models BMID000000140945, a genome-scale metabolic model of Streptococcus pyogenes M1 GAS. It holds 5 reactions and 4 genes.
The model assigns no subsystems; reactions are grouped by the KEGG pathway of their KEGG reaction, so a group may be only a fragment of its pathway. Arrows are two-way because the pipeline did not curate directions.

1. Acetyl-CoA:acetyl-CoA C-acetyltransferase, EC 2.3.1.16, 2.3.1.9
   CoA + acetoacetyl-CoA(4-) <=> 2 acetyl-CoA(4-)  (intracellular)
   Genes: SPy_0140 or SPy_1637
   KEGG R00238

2. Acetyl-CoA:aralkylamine N-acetyltransferase, EC 2.3.1.5, 2.3.1.87
   H(+) + CoA + N-acetylserotonin <=> acetyl-CoA(4-) + serotonin  (intracellular)
   KEGG R02911

3. Indole-3-acetamide amidohydrolase, EC 3.5.1.4
   H2O + indole-3-acetamide <=> NH4(+) + indole-3-acetate  (intracellular)
   Genes: SPy_0902 or MetaCyc_GJ81_741_MONOMER
   KEGG R03096

4. R04293
   H2O + quinolinate(2-) <=> cis,cis-2-amino-3-(3-oxoprop-1-enyl)but-2-enedioate  (intracellular)
   KEGG R04293

5. (S)-3-Hydroxybutanoyl-CoA hydro-lyase, EC 4.2.1.-, 4.2.1.116, 4.2.1.17, 4.2.1.55
   H2O + crotonoyl-CoA(4-) <=> (S)-3-hydroxybutanoyl-CoA(4-)  (intracellular)
   KEGG R03026

Genes: SPy_0140, SPy_1637, SPy_0902, MetaCyc_GJ81_741_MONOMER